# Fructose and mannose metabolism - Rhizobium sp. BT03
KEGG pathway rhiz00051
Organism: Rhizobium sp. BT03 (Prokaryotes > Bacteria > Alphaproteobacteria > Rhizobium)
Genes are placed on KEGG's reference pathway by orthology. The organism may not use every step.
Only part of this genome's gene assignments is listed here.
Class: Metabolism > Carbohydrate metabolism

## Reactions
* D-Mannose 6-phosphate <=> D-Mannose 1-phosphate (R01818, EC 5.4.2.8). Catalysed by phosphomannomutase: QMO80_003641.
* GDP-mannose => GDP-4-dehydro-6-deoxy-D-mannose. GDP-mannose <=> GDP-4-dehydro-6-deoxy-D-mannose + H2O (R00888, EC 4.2.1.47). Catalysed by GDPmannose 4,6-dehydratase: gmd (QMO80_001794), gmd (QMO80_006424).
* D-Fructose 6-phosphate <=> D-Fructose 1,6-bisphosphate. Diphosphate + D-Fructose 6-phosphate <=> Orthophosphate + D-Fructose 1,6-bisphosphate (R00764, EC 2.7.1.90). Catalysed by diphosphate-dependent phosphofructokinase: QMO80_004027.
* D-Fructose 1,6-bisphosphate <=> D-Glyceraldehyde 3-phosphate. D-Fructose 1,6-bisphosphate <=> Glycerone phosphate + D-Glyceraldehyde 3-phosphate (R01068, EC 4.1.2.13). Catalysed by fructose-bisphosphate aldolase, class I: QMO80_004692.
* D-Glyceraldehyde 3-phosphate <=> Glycerone phosphate (R01015, EC 5.3.1.1). Catalysed by triosephosphate isomerase (TIM): tpiA (QMO80_000382).
* D-Fructose 1-phosphate <=> Glycerone phosphate + D-Glyceraldehyde (R02568, EC 4.1.2.13). Catalysed by fructose-bisphosphate aldolase, class I: QMO80_004692.
* L-Rhamnose <=> L-Rhamnulose (R02437, EC 5.3.1.14). Catalysed by L-rhamnose isomerase / sugar isomerase: rhaI (QMO80_005455).
* D-Sorbitol <=> D-Fructose. D-Sorbitol + NAD+ <=> D-Fructose + NADH + H+ (R00875, EC 1.1.1.-). Catalysed by galactitol 2-dehydrogenase / sorbitol dehydrogenase: QMO80_001958.
* alpha-D-Glucose <=> D-Fructose (R00878, EC 5.3.1.5). Catalysed by xylose isomerase: xylA (QMO80_003214).
* D-Mannitol 1-phosphate <=> Mannitol. D-Mannitol 1-phosphate + H2O <=> Mannitol + Orthophosphate (R02167, EC 3.1.3.22). Catalysed by mannitol-1-/sugar-/sorbitol-6-phosphatase: QMO80_001038.
